820.5511 (emmamglass/PATHGENN): Steroid hormone biosynthesis
Organism: Bacteroides uniformis
3 reactions and 3 genes.
The model file names no subsystems; reactions are grouped by the subsystem or pathway that their identifiers have in BiGG, VMH, KEGG or MetaCyc, so a group may be only a fragment of its pathway.
Identifiers like phl:KKY_3091 are KEGG genes, often of other species, which seem to stand in for this genome's matching genes.

1. Estrone 3-sulfate sulfohydrolase (rxn02798_c), EC 3.1.6.1, 3.1.6.2
   Estrone 3-sulfate + H2O => Estrone + Sulfate + H+  (cytosol)
   Genes: phl:KKY_3091 or sus:Acid_7475

2. 5alpha-pregnane-3,20-dione:NADP+ 5-oxidoreductase (rxn01583_c), EC 1.3.1.22, 1.3.1.30
   5alpha-Pregnane-3,20-dione + NADP <=> Progesterone + NADPH + H+  (cytosol)
   Genes: bun:Bun01g_37690

3. 5alpha-Dihydrodeoxycorticosterone:NADP+ 5-oxidoreductase (rxn14322_c), EC 1.3.1.30
   DOC + NADPH + H+ <=> Allopregnane-21-ol-3,20-dione + NADP  (cytosol)
   Genes: bun:Bun01g_37690